A KEGG organism pathway
Organism: Novosphingobium sp. THN1 (Prokaryotes > Bacteria > Alphaproteobacteria > Novosphingobium)
Genes are placed on KEGG's reference pathway by orthology. The organism may not use every step.
Only part of this genome's gene assignments is listed here.

## Genes
C7W88_09005: NADP-dependent isocitrate dehydrogenase [K00031; EC 1.1.1.42]
C7W88_05215: hydroxymethylglutaryl-CoA lyase [K01640; EC 4.1.3.4]
C7W88_19115: hydroxymethylglutaryl-CoA lyase [K01640; EC 4.1.3.4]
C7W88_13560: carnitine dehydratase [K01796; EC 5.1.99.4]
C7W88_15990: carnitine dehydratase [K01796; EC 5.1.99.4]
C7W88_16055: carnitine dehydratase [K01796; EC 5.1.99.4]
C7W88_01290: NAD(+) diphosphatase [K03426; EC 3.6.1.22]
C7W88_18830: catalase HPII [K03781; EC 1.11.1.6]
C7W88_03740: superoxide dismutase [Fe] [K04564; EC 1.15.1.1]

This pathway is Peroxisome - Novosphingobium sp. THN1.
KEGG pathway not04146
Class: Cellular Processes > Transport and catabolism

Peroxisomes are essential organelles that play a key role in redox signalling and lipid homeostasis. They contribute to many crucial metabolic processes such as fatty acid oxidation, biosynthesis of ether lipids and free radical detoxification. The biogenesis of peroxisomes starts with the early peroxins PEX3, PEX16 and PEX19 and proceeds via several steps. The import of membrane proteins into peroxisomes needs PEX19 for recognition, targeting and insertion via docking at PEX3. Matrix proteins in the cytosol are recognized by peroxisomal targeting signals (PTS) and transported to the docking complex at the peroxisomal membrane. Peroxisomes' deficiencies lead to severe and often fatal inherited peroxisomal disorders (PD). PDs are usually classified in two groups. The first group is disorders of peroxisome biogenesis which include Zellweger syndrome, and the second group is single peroxisomal enzyme deficiencies.
